One subsystem of AGORA2 Salmonella enterica subsp enterica serovar Agona str 20 H 06, a genome-scale metabolic model of Salmonella enterica subsp enterica serovar Agona str 20 H 06, version 2.01: 5 reactions and 6 genes.

1. 6-phospho-3-hexuloisomerase, EC 5.3.1.27
   D-arabino-6-Phospho-hex-3-ulose <-> D-Fructose 6-phosphate  (cytosol)
   Genes: SA20_RS14105 or (SA20_RS14305 or WP_001149561.1)
   MetaNetX MNXR85335

2. alpha,beta-Dihydroxyethyl-TPP:formaldehyde glycolaldehydetransferase
   alpha,beta-Dihydroxyethyl-ThDP + formaldehyde <-> glycerone + proton + Thiamine diphosphate  (cytosol)
   Genes: WP_000006778.1

3. D-Xylulose-5-phosphate:formaldehyde glycolaldehydetransferase
   formaldehyde + D-xylulose 5-phosphate(2-) <-> glycerone + Glyceraldehyde 3-phosphate  (cytosol)
   Genes: WP_000006778.1

4. formaldehyde dehydrogenase, EC 1.1.1, 1.1.1.284
   hydroxymethylglutathione + Nicotinamide adenine dinucleotide <-> S-formylglutathionate(1-) + proton + Nicotinamide adenine dinucleotide - reduced  (cytosol)
   Genes: SA20_RS16740
   MetaNetX MNXR2062

5. S-(hydroxymethyl)glutathione:NADP+ oxidoreductase, EC 1.1.1.284
   S-(hydroxymethyl)glutathione(1-) + Nicotinamide adenine dinucleotide phosphate <-> S-formylglutathionate(1-) + proton + Nicotinamide adenine dinucleotide phosphate - reduced  (cytosol)
   Genes: WP_000646110.1 or SA20_RS16740
   MetaNetX MNXR8605

Genes: SA20_RS14105, SA20_RS14305, WP_001149561.1, WP_000006778.1, SA20_RS16740, WP_000646110.1

Subsystem: Methane metabolism